bin10.fa_assembly.RAST.mdl (vicru93/Community-scale-metabolic-modelling-in-AD): biotin biosynthesis I
Organism: an organism or community that the file does not name
7 reactions and 7 genes.
The model file names no subsystems; reactions are grouped by the subsystem or pathway that their identifiers have in BiGG, VMH, KEGG or MetaCyc, so a group may be only a fragment of its pathway.

1. 3-oxo-glutaryl-[acp] methyl ester synthase (rxn47768_c0)
   Malonyl-acyl-carrierprotein- + Malonyl-acp-methyl-ester <-> CO2 + ACP + 3-Ketoglutaryl-ACP-methyl-ester  (cytosol)
   Genes: bin10.fa_assembly.RAST.CDS.302_mRNA and bin10.fa_assembly.RAST.CDS.302

2. 3-oxo-glutaryl-[acp] methyl ester reductase (rxn21857_c0), EC 1.1.1.100
   NADPH + H+ + 3-Ketoglutaryl-ACP-methyl-ester <-> NADP + 3-Hydroxyglutaryl-ACP-methyl-ester  (cytosol)
   Genes: bin10.fa_assembly.RAST.CDS.2361

3. RXN-11477 (rxn21858_c0), EC 4.2.1.59
   3-Hydroxyglutaryl-ACP-methyl-ester -> H2O + Enoylglutaryl-ACP-methyl-esters  (cytosol)
   Genes: bin10.fa_assembly.RAST.CDS.4 and bin10.fa_assembly.RAST.CDS.1633

4. RXN-11478 (rxn21859_c0), EC 1.3.1.10
   NADPH + H+ + Enoylglutaryl-ACP-methyl-esters <-> NADP + Glutaryl-ACP-methyl-esters  (cytosol)
   Genes: bin10.fa_assembly.RAST.CDS.1947 and bin10.fa_assembly.RAST.CDS.1947_mRNA

5. 3-oxo-pimeloyl-[acp] methyl ester reductase (rxn21861_c0), EC 1.1.1.100
   NADPH + H+ + 3-Ketopimeloyl-ACP-methyl-esters <-> NADP + 3-hydroxypimeloyl-ACP-methyl-esters  (cytosol)
   Genes: bin10.fa_assembly.RAST.CDS.2361

6. RXN-11481 (rxn21862_c0), EC 4.2.1.59
   3-hydroxypimeloyl-ACP-methyl-esters -> H2O + Enoylpimeloyl-ACP-methyl-esters  (cytosol)
   Genes: bin10.fa_assembly.RAST.CDS.4 and bin10.fa_assembly.RAST.CDS.1633

7. RXN-11482 (rxn21863_c0), EC 1.3.1.10
   NADPH + H+ + Enoylpimeloyl-ACP-methyl-esters <-> NADP + O-[S-(6-methoxycarbonylhexanoyl)pantetheine-4'-phosphoryl]-L-serine(1-) residue  (cytosol)
   Genes: bin10.fa_assembly.RAST.CDS.1947 and bin10.fa_assembly.RAST.CDS.1947_mRNA

Genes: bin10.fa_assembly.RAST.CDS.2361, bin10.fa_assembly.RAST.CDS.302_mRNA, bin10.fa_assembly.RAST.CDS.302, bin10.fa_assembly.RAST.CDS.4, bin10.fa_assembly.RAST.CDS.1633, bin10.fa_assembly.RAST.CDS.1947, bin10.fa_assembly.RAST.CDS.1947_mRNA